Phosphatidylethanolamine Biosynthesis PE(20:0/18:2(9Z,12Z)) (PW133107)

Organism: Mus musculus
Category: Metabolic
Propagated by homology from PW016283

Summary
Phosphatidylethanolamines (PE) are a class of phospholipids that incorporate a phosphoric acid headgroup into a diacylglycerol backbone. They are the second most abundant phospholipid in eukaryotic cell membranes, and contrary to phosphatidylcholine, it is concentrated with phosphatidylserine in the cell membrane's inner leaflet. In Homo sapiens, there exist two phosphatidylethanolamine biosynthesis pathways. In the visualization, all enzymes that are dark green in colour are membrane-localized. The first pathway synthesizes phosphatidylethanolamine from ethanolamine via the Kennedy pathway. First, the cytosol-localized enzyme choline/ethanolamine kinase catalyzes the conversion of choline into phosphocholine. Second, choline-phosphate cytidylyltransferase, localized to the endoplasmic reticulum membrane, catalyzes the conversion of phosphocholine to CDP-choline. Last, choline/ethanolaminephosphotransferase catalyzes phosphatidylcholine biosynthesis from CDP-choline. It requires either magnesium or manganese ions as cofactors. Phosphatidylethanolamine is also synthesized from phosphatidylserine at the mitochondrial inner membrane by phosphatidylserine decarboxylase. Phosphatidylserine, itself, is synthesized using a base-exchange reaction with phosphatidylcholine. This reaction is catalyzed by phosphatidylserine synthase which is located in the endoplasmic reticulum membrane.

Reactions among these elements
1. Ethanolamine + Adenosine triphosphate => O-Phosphoethanolamine + Adenosine diphosphate + Hydrogen Ion; enzyme: Choline/ethanolamine kinase (Chka)
2. Cytidine triphosphate + O-Phosphoethanolamine => Pyrophosphate + CDP-ethanolamine; enzyme: Ethanolamine-phosphate cytidylyltransferase (Pcyt2)
3. CDP-ethanolamine + DG(20:0/18:2(9Z,12Z)/0:0) => Cytidine monophosphate + PE(20:0/18:2(9Z,12Z)); enzyme: Choline/ethanolaminephosphotransferase
4. PC(20:0/18:2(9Z,12Z)) + L-Serine => Choline + PS(20:0/18:2(9Z,12Z)); enzyme: Phosphatidylserine synthase
5. PS(20:0/18:2(9Z,12Z)) => PE(20:0/18:2(9Z,12Z)) + Carbon dioxide; enzyme: Phosphatidylserine decarboxylase

Proteins
Ethanolamine-phosphate cytidylyltransferase (Pcyt2, Q922E4)

Metabolites
Adenosine diphosphate; Adenosine triphosphate; Carbon dioxide; CDP-ethanolamine; Choline; Cytidine monophosphate; Cytidine triphosphate; DG(20:0/18:2(9Z,12Z)/0:0); Ethanolamine; Hydrogen Ion; L-Serine; O-Phosphoethanolamine; PC(20:0/18:2(9Z,12Z)); PE(20:0/18:2(9Z,12Z)); Phosphatidylcholine; PS(20:0/18:2(9Z,12Z)); Pyrophosphate